# 2-Oxocarboxylic acid metabolism - Pseudanabaenococcus habilitatus
KEGG pathway synp01210
Organism: Pseudanabaenococcus habilitatus (Prokaryotes > Bacteria > Cyanobacteriota > Pseudanabaenococcus)
Derived from the reference map by orthology, which does not show that the pathway is active here.
Class: Pathway map

[Valine/isoleucine biosynthesis, pyruvate => valine / 2-oxobutanoate => isoleucine (module M00019, complete in this genome)]
1) Pyruvate => (S)-2-Acetolactate. (S)-2-Acetolactate + CO2 <=> 2 Pyruvate (R00226, EC 2.2.1.6). Catalysed by acetolactate synthase I/II/III large subunit: Syn7502_00077, Syn7502_02667; acetolactate synthase I/III small subunit: Syn7502_00523.
2) (S)-2-Acetolactate <=> 3-Hydroxy-3-methyl-2-oxobutanoic acid (R05071, EC 1.1.1.86). Catalysed by ketol-acid reductoisomerase: Syn7502_03579.
3) 3-Hydroxy-3-methyl-2-oxobutanoic acid => (R)-2,3-Dihydroxy-3-methylbutanoate. (R)-2,3-Dihydroxy-3-methylbutanoate + NADP+ <=> 3-Hydroxy-3-methyl-2-oxobutanoic acid + NADPH + H+ (R04440, EC 1.1.1.86). Catalysed by ketol-acid reductoisomerase: Syn7502_03579.
- Alternative to steps 2-3: (S)-2-Acetolactate => (R)-2,3-Dihydroxy-3-methylbutanoate. (R)-2,3-Dihydroxy-3-methylbutanoate + NADP+ <=> (S)-2-Acetolactate + NADPH + H+ (R04439, EC 1.1.1.86). Catalysed by ketol-acid reductoisomerase: Syn7502_03579.
4) (R)-2,3-Dihydroxy-3-methylbutanoate => 3-Methyl-2-oxobutanoic acid. (R)-2,3-Dihydroxy-3-methylbutanoate <=> 3-Methyl-2-oxobutanoic acid + H2O (R04441, EC 4.2.1.9). Catalysed by dihydroxy-acid dehydratase: Syn7502_00207.
5) 3-Methyl-2-oxobutanoic acid <=> L-Valine. L-Valine + 2-Oxoglutarate <=> 3-Methyl-2-oxobutanoic acid + L-Glutamate (R01214, EC 2.6.1.42). Catalysed by branched-chain amino acid aminotransferase: Syn7502_02591.
6) New starting compound: 2-Oxobutanoate => (S)-2-Aceto-2-hydroxybutanoate. Pyruvate + 2-Oxobutanoate <=> (S)-2-Aceto-2-hydroxybutanoate + CO2 (R08648, EC 2.2.1.6). Catalysed by acetolactate synthase I/II/III large subunit: Syn7502_00077, Syn7502_02667; acetolactate synthase I/III small subunit: Syn7502_00523.
7) (S)-2-Aceto-2-hydroxybutanoate <=> (R)-3-Hydroxy-3-methyl-2-oxopentanoate (R05069, EC 1.1.1.86). Catalysed by ketol-acid reductoisomerase: Syn7502_03579.
8) (R)-3-Hydroxy-3-methyl-2-oxopentanoate => (R)-2,3-Dihydroxy-3-methylpentanoate. (R)-2,3-Dihydroxy-3-methylpentanoate + NADP+ <=> (R)-3-Hydroxy-3-methyl-2-oxopentanoate + NADPH + H+ (R05068, EC 1.1.1.86). Catalysed by ketol-acid reductoisomerase: Syn7502_03579.
9) (R)-2,3-Dihydroxy-3-methylpentanoate => (S)-3-Methyl-2-oxopentanoic acid. (R)-2,3-Dihydroxy-3-methylpentanoate <=> (S)-3-Methyl-2-oxopentanoic acid + H2O (R05070, EC 4.2.1.9). Catalysed by dihydroxy-acid dehydratase: Syn7502_00207.
10) (S)-3-Methyl-2-oxopentanoic acid <=> L-Isoleucine. L-Isoleucine + 2-Oxoglutarate <=> (S)-3-Methyl-2-oxopentanoic acid + L-Glutamate (R02199, EC 2.6.1.42). Catalysed by branched-chain amino acid aminotransferase: Syn7502_02591.

[Ornithine biosynthesis, glutamate => ornithine (module M00028, complete in this genome)]
1) L-Glutamate => N-Acetyl-L-glutamate. Acetyl-CoA + L-Glutamate <=> CoA + N-Acetyl-L-glutamate (R00259, EC 2.3.1.1). Catalysed by glutamate N-acetyltransferase / amino-acid N-acetyltransferase: Syn7502_02152.
2) N-Acetyl-L-glutamate => N-Acetyl-L-glutamate 5-phosphate. ATP + N-Acetyl-L-glutamate <=> ADP + N-Acetyl-L-glutamate 5-phosphate (R02649, EC 2.7.2.8). Catalysed by acetylglutamate kinase: Syn7502_00530.
3) N-Acetyl-L-glutamate 5-phosphate => N-Acetyl-L-glutamate 5-semialdehyde. N-Acetyl-L-glutamate 5-semialdehyde + Orthophosphate + NADP+ <=> N-Acetyl-L-glutamate 5-phosphate + NADPH + H+ (R03443, EC 1.2.1.38). Catalysed by N-acetyl-gamma-glutamyl-phosphate reductase: Syn7502_00672.
4) N-Acetyl-L-glutamate 5-semialdehyde => N-Acetylornithine. N-Acetylornithine + 2-Oxoglutarate <=> N-Acetyl-L-glutamate 5-semialdehyde + L-Glutamate (R02283, EC 2.6.1.11). Catalysed by acetylornithine/N-succinyldiaminopimelate aminotransferase: Syn7502_02763.
5) N-Acetylornithine => L-Ornithine. N-Acetylornithine + L-Glutamate <=> L-Ornithine + N-Acetyl-L-glutamate (R02282, EC 2.3.1.35). Catalysed by glutamate N-acetyltransferase / amino-acid N-acetyltransferase: Syn7502_02152.

[Citrate cycle, first carbon oxidation, oxaloacetate => 2-oxoglutarate (module M00010, complete in this genome)]
1) Oxaloacetate + Acetyl-CoA => Citrate. Citrate + CoA <=> Acetyl-CoA + H2O + Oxaloacetate (R00351, EC 2.3.3.5). Catalysed by 2-methylcitrate synthase: Syn7502_03040.
2) Citrate => Isocitrate. Citrate <=> cis-Aconitate + H2O (R01325, EC 4.2.1.3). Catalysed by aconitate hydratase 2 / 2-methylisocitrate dehydratase: Syn7502_02014. Then: Isocitrate <=> cis-Aconitate + H2O (R01900, EC 4.2.1.3). Catalysed by aconitate hydratase 2 / 2-methylisocitrate dehydratase: Syn7502_02014. Alternatively: Citrate <=> Isocitrate (R01324, EC 4.2.1.3). Catalysed by aconitate hydratase 2 / 2-methylisocitrate dehydratase: Syn7502_02014.
3) Isocitrate => 2-Oxoglutarate. Isocitrate + NAD+ <=> 2-Oxoglutarate + CO2 + NADH + H+ (R00709, EC 1.1.1.41). Catalysed by isocitrate dehydrogenase (NAD+): Syn7502_00041.

[Leucine biosynthesis, 2-oxoisovalerate => 2-oxoisocaproate (module M00432, complete in this genome)]
1) 3-Methyl-2-oxobutanoic acid + Acetyl-CoA => alpha-Isopropylmalate. alpha-Isopropylmalate + CoA <=> Acetyl-CoA + 3-Methyl-2-oxobutanoic acid + H2O (R01213, EC 2.3.3.13). Catalysed by 2-isopropylmalate synthase: Syn7502_00067, Syn7502_02534.
2) alpha-Isopropylmalate => (2R,3S)-3-Isopropylmalate. alpha-Isopropylmalate <=> 2-Isopropylmaleate + H2O (R03968, EC 4.2.1.33). Catalysed by 3-isopropylmalate/(R)-2-methylmalate dehydratase large subunit: Syn7502_03060; 3-isopropylmalate/(R)-2-methylmalate dehydratase small subunit: Syn7502_02199. Then: (2R,3S)-3-Isopropylmalate <=> 2-Isopropylmaleate + H2O (R04001, EC 4.2.1.33). Catalysed by 3-isopropylmalate/(R)-2-methylmalate dehydratase large subunit: Syn7502_03060; 3-isopropylmalate/(R)-2-methylmalate dehydratase small subunit: Syn7502_02199.
3) (2R,3S)-3-Isopropylmalate => 4-Methyl-2-oxopentanoate. (2R,3S)-3-Isopropylmalate + NAD+ <=> (2S)-2-Isopropyl-3-oxosuccinate + NADH + H+ (R04426, EC 1.1.1.85). Catalysed by 3-isopropylmalate dehydrogenase: Syn7502_02631. Then: 4-Methyl-2-oxopentanoate + CO2 <=> (2S)-2-Isopropyl-3-oxosuccinate (R01652). Non-enzymatic.

[Isoleucine biosynthesis, pyruvate => 2-oxobutanoate (module M00535, partly present)]
1) Pyruvate => (R)-2-Methylmalate. Reaction R07399. No gene is listed for this step.
2) (R)-2-Methylmalate => 2-Methylmaleate. (R)-2-Methylmalate <=> 2-Methylmaleate + H2O (R03896, EC 4.2.1.35). Catalysed by 3-isopropylmalate/(R)-2-methylmalate dehydratase large subunit: Syn7502_03060; 3-isopropylmalate/(R)-2-methylmalate dehydratase small subunit: Syn7502_02199.
3) 2-Methylmaleate => D-erythro-3-Methylmalate. 2-Methylmaleate + H2O <=> D-erythro-3-Methylmalate (R03898, EC 4.2.1.35). Catalysed by 3-isopropylmalate/(R)-2-methylmalate dehydratase large subunit: Syn7502_03060; 3-isopropylmalate/(R)-2-methylmalate dehydratase small subunit: Syn7502_02199.
4) D-erythro-3-Methylmalate => 2-Oxobutanoate. 2-Oxobutanoate + CO2 + NADH + H+ <=> D-erythro-3-Methylmalate + NAD+ (R00994, EC 1.1.1.85). Catalysed by 3-isopropylmalate dehydrogenase: Syn7502_02631.

[Further reactions]
- L-Aspartate => 4-Phospho-L-aspartate. ATP + L-Aspartate <=> ADP + 4-Phospho-L-aspartate (R00480, EC 2.7.2.4). Catalysed by aspartate kinase: Syn7502_00347.
- 4-Phospho-L-aspartate => L-Aspartate 4-semialdehyde. L-Aspartate 4-semialdehyde + Orthophosphate + NADP+ <=> 4-Phospho-L-aspartate + NADPH + H+ (R02291, EC 1.2.1.11). Catalysed by aspartate-semialdehyde dehydrogenase: Syn7502_01705.
- Links 2-Oxoglutarate + L-Phenylalanine and L-Glutamate + Phenylpyruvate. L-Phenylalanine + 2-Oxoglutarate <=> Phenylpyruvate + L-Glutamate (R00694, EC 2.6.1.1). Catalysed by aspartate aminotransferase: Syn7502_01352.
- Links 2-Oxoglutarate + L-Tyrosine and L-Glutamate + 3-(4-Hydroxyphenyl)pyruvate. L-Tyrosine + 2-Oxoglutarate <=> 3-(4-Hydroxyphenyl)pyruvate + L-Glutamate (R00734, EC 2.6.1.1). Catalysed by aspartate aminotransferase: Syn7502_01352.
- 2-Oxoglutarate => Succinyl-CoA. 2-Oxoglutarate + CoA + NAD+ <=> Succinyl-CoA + CO2 + NADH + H+ (R08549, EC 1.2.1.105). Catalysed by dihydrolipoyl dehydrogenase: Syn7502_01065.
- 2-Oxoadipate => Glutaryl-CoA. 2-Oxoadipate + CoA + NAD+ <=> Glutaryl-CoA + CO2 + NADH + H+ (R01933, EC 1.2.1.-). Catalysed by dihydrolipoyl dehydrogenase: Syn7502_01065.
- Pyruvate => Acetyl-CoA. Pyruvate + CoA + NAD+ <=> Acetyl-CoA + CO2 + NADH + H+ (R00209, EC 1.2.1.104). Catalysed by pyruvate dehydrogenase E1 component subunit alpha: Syn7502_02584; pyruvate dehydrogenase E1 component subunit beta: Syn7502_00271; dihydrolipoyl dehydrogenase: Syn7502_01065; pyruvate dehydrogenase E2 component (dihydrolipoyllysine-residue acetyltransferase): Syn7502_00631.
- 3-Methyl-2-oxobutanoic acid => 2-Methylpropanoyl-CoA. 3-Methyl-2-oxobutanoic acid + CoA + NAD+ <=> 2-Methylpropanoyl-CoA + CO2 + NADH + H+ (R01210, EC 1.2.1.25). Catalysed by dihydrolipoyl dehydrogenase: Syn7502_01065.
- 2-Oxobutanoate <=> (S)-2-Aminobutanoate. (S)-2-Aminobutanoate + 2-Oxoglutarate <=> 2-Oxobutanoate + L-Glutamate (R10991, EC 2.6.1.42). Catalysed by branched-chain amino acid aminotransferase: Syn7502_02591.
- (S)-3-Methyl-2-oxopentanoic acid => (S)-2-Methylbutanoyl-CoA. (S)-3-Methyl-2-oxopentanoic acid + CoA + NAD+ <=> (S)-2-Methylbutanoyl-CoA + CO2 + NADH + H+ (R03171, EC 1.2.1.25). Catalysed by dihydrolipoyl dehydrogenase: Syn7502_01065.
- Oxaloacetate <=> L-Aspartate. L-Aspartate + 2-Oxoglutarate <=> Oxaloacetate + L-Glutamate (R00355, EC 2.6.1.1). Catalysed by aspartate aminotransferase: Syn7502_01352.
- alpha-Isopropylmalate => (2R,3S)-3-Isopropylmalate. (2R,3S)-3-Isopropylmalate <=> alpha-Isopropylmalate (R10170, EC 4.2.1.33). Catalysed by 3-isopropylmalate/(R)-2-methylmalate dehydratase large subunit: Syn7502_03060; 3-isopropylmalate/(R)-2-methylmalate dehydratase small subunit: Syn7502_02199.
- (2R,3S)-3-Isopropylmalate => 4-Methyl-2-oxopentanoate. (2R,3S)-3-Isopropylmalate + NAD+ <=> 4-Methyl-2-oxopentanoate + CO2 + NADH + H+ (R10052, EC 1.1.1.85). Catalysed by 3-isopropylmalate dehydrogenase: Syn7502_02631.
- 4-Methyl-2-oxopentanoate <=> L-Leucine. L-Leucine + 2-Oxoglutarate <=> 4-Methyl-2-oxopentanoate + L-Glutamate (R01090, EC 2.6.1.42). Catalysed by branched-chain amino acid aminotransferase: Syn7502_02591.
- 4-Methyl-2-oxopentanoate => 3-Methylbutanoyl-CoA. 4-Methyl-2-oxopentanoate + CoA + NAD+ <=> 3-Methylbutanoyl-CoA + CO2 + NADH + H+ (R01651, EC 1.2.1.25). Catalysed by dihydrolipoyl dehydrogenase: Syn7502_01065.
- 2-(2'-Methylthio)ethylmalic acid <=> 3-(2'-Methylthio)ethylmalic acid (R08620, EC 4.2.1.170). Catalysed by 3-isopropylmalate/(R)-2-methylmalate dehydratase large subunit: Syn7502_03060.
- Links 2-Oxo-5-methylthiopentanoic acid and Homomethionine. 2-Oxo-5-methylthiopentanoic acid + L-Amino acid <=> Homomethionine + 2-Oxo acid (R08622, EC 2.6.1.-). Catalysed by branched-chain amino acid aminotransferase: Syn7502_02591.
- 2-(3'-Methylthio)propylmalic acid <=> 3-(3'-Methylthio)propylmalic acid (R08624, EC 4.2.1.170). Catalysed by 3-isopropylmalate/(R)-2-methylmalate dehydratase large subunit: Syn7502_03060.
- Links 2-Oxo-6-methylthiohexanoic acid and Dihomomethionine. 2-Oxo-6-methylthiohexanoic acid + L-Amino acid <=> Dihomomethionine + 2-Oxo acid (R08626, EC 2.6.1.-). Catalysed by branched-chain amino acid aminotransferase: Syn7502_02591.
- 2-(4'-Methylthio)butylmalic acid <=> 3-(4'-Methylthio)butylmalic acid (R08628, EC 4.2.1.170). Catalysed by 3-isopropylmalate/(R)-2-methylmalate dehydratase large subunit: Syn7502_03060.
- 2-(5'-Methylthio)pentylmalic acid <=> 3-(5'-Methylthio)pentylmalic acid (R08634, EC 4.2.1.170). Catalysed by 3-isopropylmalate/(R)-2-methylmalate dehydratase large subunit: Syn7502_03060.
- 2-(6'-Methylthio)hexylmalic acid <=> 3-(6'-Methylthio)hexylmalic acid (R08641, EC 4.2.1.170). Catalysed by 3-isopropylmalate/(R)-2-methylmalate dehydratase large subunit: Syn7502_03060.
- 2-(7'-Methylthio)heptylmalic acid <=> 3-(7'-Methylthio)heptylmalic acid (R08645, EC 4.2.1.170). Catalysed by 3-isopropylmalate/(R)-2-methylmalate dehydratase large subunit: Syn7502_03060.

[Modules complete in this genome]
- Valine/isoleucine biosynthesis, pyruvate => valine / 2-oxobutanoate => isoleucine (M00019)
- Ornithine biosynthesis, glutamate => ornithine (M00028)
- Citrate cycle, first carbon oxidation, oxaloacetate => 2-oxoglutarate (M00010)
- Leucine biosynthesis, 2-oxoisovalerate => 2-oxoisocaproate (M00432)
- Pyruvate oxidation, pyruvate => acetyl-CoA (M00307)
